A KEGG organism pathway
Organism: Oceanihabitans sp. IOP_32 (Prokaryotes > Bacteria > Bacteroidota > Oceanihabitans)
Genes are placed on KEGG's reference pathway by orthology. The organism may not use every step.
Only part of this genome's gene assignments is listed here.

## Reaction sequence 1
(1) Acetyl-[acyl-carrier protein] + Malonyl-[acyl-carrier protein] => Acetoacetyl-[acp]. Acetyl-[acyl-carrier protein] + Malonyl-[acyl-carrier protein] <=> Acetoacetyl-[acp] + CO2 + Acyl-carrier protein (R04355, EC 2.3.1.179, 2.3.1.41). Catalysed by 3-oxoacyl-[acyl-carrier-protein] synthase I: FEZ18_06965; 3-oxoacyl-[acyl-carrier-protein] synthase II: fabF (FEZ18_07505).
(2) Acetoacetyl-[acp] => (3R)-3-Hydroxybutanoyl-[acyl-carrier protein]. (3R)-3-Hydroxybutanoyl-[acyl-carrier protein] + NADP+ <=> Acetoacetyl-[acp] + NADPH + H+ (R04533, EC 1.1.1.100). Catalysed by 3-oxoacyl-[acyl-carrier protein] reductase: FEZ18_01895, FEZ18_08835, FEZ18_11745, fabG (FEZ18_13900).
(3) (3R)-3-Hydroxybutanoyl-[acyl-carrier protein] => But-2-enoyl-[acyl-carrier protein]. (3R)-3-Hydroxybutanoyl-[acyl-carrier protein] <=> But-2-enoyl-[acyl-carrier protein] + H2O (R04428, EC 4.2.1.59). Catalysed by 3-hydroxyacyl-[acyl-carrier-protein] dehydratase: FEZ18_06960; UDP-3-O-[3-hydroxymyristoyl] N-acetylglucosamine deacetylase / 3-hydroxyacyl-[acyl-carrier-protein] dehydratase: FEZ18_13870.
(4) But-2-enoyl-[acyl-carrier protein] => Butyryl-[acp]. Butyryl-[acp] + NAD+ <=> But-2-enoyl-[acyl-carrier protein] + NADH + H+ (R04429, EC 1.3.1.9). Catalysed by enoyl-[acyl-carrier protein] reductase I: FEZ18_14520; enoyl-[acyl-carrier protein] reductase / trans-2-enoyl-CoA reductase (NAD+): FEZ18_11825; enoyl-[acyl-carrier protein] reductase II: FEZ18_11000. Alternatively: Butyryl-[acp] + NADP+ <=> But-2-enoyl-[acyl-carrier protein] + NADPH + H+ (R04430, EC 1.3.1.10, 1.3.1.104). Catalysed by enoyl-[acyl-carrier protein] reductase I: FEZ18_14520; enoyl-[acyl-carrier protein] reductase III: FEZ18_06955.
(5) Butyryl-[acp] + Malonyl-[acyl-carrier protein] => 3-Oxohexanoyl-[acp]. Butyryl-[acp] + Malonyl-[acyl-carrier protein] <=> 3-Oxohexanoyl-[acp] + CO2 + Acyl-carrier protein (R04952, EC 2.3.1.179, 2.3.1.41). Catalysed by 3-oxoacyl-[acyl-carrier-protein] synthase I: FEZ18_06965; 3-oxoacyl-[acyl-carrier-protein] synthase II: fabF.
(6) 3-Oxohexanoyl-[acp] => (3R)-3-Hydroxyhexanoyl-[acyl-carrier protein]. (3R)-3-Hydroxyhexanoyl-[acyl-carrier protein] + NADP+ <=> 3-Oxohexanoyl-[acp] + NADPH + H+ (R04953, EC 1.1.1.100). Catalysed by 3-oxoacyl-[acyl-carrier protein] reductase: FEZ18_01895, FEZ18_08835, FEZ18_11745, fabG.
(7) (3R)-3-Hydroxyhexanoyl-[acyl-carrier protein] => trans-Hex-2-enoyl-[acp]. (3R)-3-Hydroxyhexanoyl-[acyl-carrier protein] <=> trans-Hex-2-enoyl-[acp] + H2O (R04954, EC 4.2.1.59). Catalysed by 3-hydroxyacyl-[acyl-carrier-protein] dehydratase: FEZ18_06960; UDP-3-O-[3-hydroxymyristoyl] N-acetylglucosamine deacetylase / 3-hydroxyacyl-[acyl-carrier-protein] dehydratase: FEZ18_13870.
(8) trans-Hex-2-enoyl-[acp] => Hexanoyl-[acp]. Hexanoyl-[acp] + NAD+ <=> trans-Hex-2-enoyl-[acp] + NADH + H+ (R04955, EC 1.3.1.9). Catalysed by enoyl-[acyl-carrier protein] reductase I: FEZ18_14520; enoyl-[acyl-carrier protein] reductase / trans-2-enoyl-CoA reductase (NAD+): FEZ18_11825; enoyl-[acyl-carrier protein] reductase II: FEZ18_11000. Alternatively: Hexanoyl-[acp] + NADP+ <=> trans-Hex-2-enoyl-[acp] + NADPH + H+ (R04956, EC 1.3.1.10, 1.3.1.104). Catalysed by enoyl-[acyl-carrier protein] reductase I: FEZ18_14520; enoyl-[acyl-carrier protein] reductase III: FEZ18_06955.
(9) Hexanoyl-[acp] + Malonyl-[acyl-carrier protein] => 3-Oxooctanoyl-[acp]. Hexanoyl-[acp] + Malonyl-[acyl-carrier protein] <=> 3-Oxooctanoyl-[acp] + CO2 + Acyl-carrier protein (R04957, EC 2.3.1.179, 2.3.1.41). Catalysed by 3-oxoacyl-[acyl-carrier-protein] synthase I: FEZ18_06965; 3-oxoacyl-[acyl-carrier-protein] synthase II: fabF.
(10) 3-Oxooctanoyl-[acp] => (3R)-3-Hydroxyoctanoyl-[acyl-carrier protein]. (3R)-3-Hydroxyoctanoyl-[acyl-carrier protein] + NADP+ <=> 3-Oxooctanoyl-[acp] + NADPH + H+ (R04536, EC 1.1.1.100). Catalysed by 3-oxoacyl-[acyl-carrier protein] reductase: FEZ18_01895, FEZ18_08835, FEZ18_11745, fabG.
(11) (3R)-3-Hydroxyoctanoyl-[acyl-carrier protein] => trans-Oct-2-enoyl-[acp]. (3R)-3-Hydroxyoctanoyl-[acyl-carrier protein] <=> trans-Oct-2-enoyl-[acp] + H2O (R04537, EC 4.2.1.59). Catalysed by 3-hydroxyacyl-[acyl-carrier-protein] dehydratase: FEZ18_06960; UDP-3-O-[3-hydroxymyristoyl] N-acetylglucosamine deacetylase / 3-hydroxyacyl-[acyl-carrier-protein] dehydratase: FEZ18_13870.
(12) trans-Oct-2-enoyl-[acp] => Octanoyl-[acp]. Octanoyl-[acp] + NAD+ <=> trans-Oct-2-enoyl-[acp] + NADH + H+ (R04958, EC 1.3.1.9). Catalysed by enoyl-[acyl-carrier protein] reductase I: FEZ18_14520; enoyl-[acyl-carrier protein] reductase / trans-2-enoyl-CoA reductase (NAD+): FEZ18_11825; enoyl-[acyl-carrier protein] reductase II: FEZ18_11000. Alternatively: Octanoyl-[acp] + NADP+ <=> trans-Oct-2-enoyl-[acp] + NADPH + H+ (R04959, EC 1.3.1.10, 1.3.1.104). Catalysed by enoyl-[acyl-carrier protein] reductase I: FEZ18_14520; enoyl-[acyl-carrier protein] reductase III: FEZ18_06955.
(13) Octanoyl-[acp] + Malonyl-[acyl-carrier protein] => 3-Oxodecanoyl-[acp]. Octanoyl-[acp] + Malonyl-[acyl-carrier protein] <=> 3-Oxodecanoyl-[acp] + CO2 + Acyl-carrier protein (R04960, EC 2.3.1.179, 2.3.1.41). Catalysed by 3-oxoacyl-[acyl-carrier-protein] synthase I: FEZ18_06965; 3-oxoacyl-[acyl-carrier-protein] synthase II: fabF.
(14) 3-Oxodecanoyl-[acp] => (3R)-3-Hydroxydecanoyl-[acyl-carrier protein]. (3R)-3-Hydroxydecanoyl-[acyl-carrier protein] + NADP+ <=> 3-Oxodecanoyl-[acp] + NADPH (R04534, EC 1.1.1.100). Catalysed by 3-oxoacyl-[acyl-carrier protein] reductase: FEZ18_01895, FEZ18_08835, FEZ18_11745, fabG.
(15) (3R)-3-Hydroxydecanoyl-[acyl-carrier protein] => trans-Dec-2-enoyl-[acp]. (3R)-3-Hydroxydecanoyl-[acyl-carrier protein] <=> trans-Dec-2-enoyl-[acp] + H2O (R04535, EC 4.2.1.59). Catalysed by 3-hydroxyacyl-[acyl-carrier-protein] dehydratase: FEZ18_06960; UDP-3-O-[3-hydroxymyristoyl] N-acetylglucosamine deacetylase / 3-hydroxyacyl-[acyl-carrier-protein] dehydratase: FEZ18_13870.
(16) trans-Dec-2-enoyl-[acp] => Decanoyl-[acp]. Decanoyl-[acp] + NAD+ <=> trans-Dec-2-enoyl-[acp] + NADH + H+ (R04961, EC 1.3.1.9). Catalysed by enoyl-[acyl-carrier protein] reductase I: FEZ18_14520; enoyl-[acyl-carrier protein] reductase / trans-2-enoyl-CoA reductase (NAD+): FEZ18_11825; enoyl-[acyl-carrier protein] reductase II: FEZ18_11000. Alternatively: Decanoyl-[acp] + NADP+ <=> trans-Dec-2-enoyl-[acp] + NADPH + H+ (R04962, EC 1.3.1.10, 1.3.1.104). Catalysed by enoyl-[acyl-carrier protein] reductase I: FEZ18_14520; enoyl-[acyl-carrier protein] reductase III: FEZ18_06955.
(17) Decanoyl-[acp] + Malonyl-[acyl-carrier protein] => 3-Oxododecanoyl-[acp]. Decanoyl-[acp] + Malonyl-[acyl-carrier protein] <=> 3-Oxododecanoyl-[acp] + CO2 + Acyl-carrier protein (R04963, EC 2.3.1.179, 2.3.1.41). Catalysed by 3-oxoacyl-[acyl-carrier-protein] synthase I: FEZ18_06965; 3-oxoacyl-[acyl-carrier-protein] synthase II: fabF.
(18) 3-Oxododecanoyl-[acp] => (3R)-3-Hydroxydodecanoyl-[acyl-carrier protein]. (3R)-3-Hydroxydodecanoyl-[acyl-carrier protein] + NADP+ <=> 3-Oxododecanoyl-[acp] + NADPH + H+ (R04964, EC 1.1.1.100). Catalysed by 3-oxoacyl-[acyl-carrier protein] reductase: FEZ18_01895, FEZ18_08835, FEZ18_11745, fabG.
(19) (3R)-3-Hydroxydodecanoyl-[acyl-carrier protein] => trans-Dodec-2-enoyl-[acp]. (3R)-3-Hydroxydodecanoyl-[acyl-carrier protein] <=> trans-Dodec-2-enoyl-[acp] + H2O (R04965, EC 4.2.1.59). Catalysed by 3-hydroxyacyl-[acyl-carrier-protein] dehydratase: FEZ18_06960; UDP-3-O-[3-hydroxymyristoyl] N-acetylglucosamine deacetylase / 3-hydroxyacyl-[acyl-carrier-protein] dehydratase: FEZ18_13870.
(20) trans-Dodec-2-enoyl-[acp] => Dodecanoyl-[acyl-carrier protein]. Dodecanoyl-[acyl-carrier protein] + NAD+ <=> trans-Dodec-2-enoyl-[acp] + NADH + H+ (R04724, EC 1.3.1.9). Catalysed by enoyl-[acyl-carrier protein] reductase I: FEZ18_14520; enoyl-[acyl-carrier protein] reductase / trans-2-enoyl-CoA reductase (NAD+): FEZ18_11825; enoyl-[acyl-carrier protein] reductase II: FEZ18_11000. Alternatively: Dodecanoyl-[acyl-carrier protein] + NADP+ <=> trans-Dodec-2-enoyl-[acp] + NADPH + H+ (R04725, EC 1.3.1.10, 1.3.1.104). Catalysed by enoyl-[acyl-carrier protein] reductase I: FEZ18_14520; enoyl-[acyl-carrier protein] reductase III: FEZ18_06955.
(21) Dodecanoyl-[acyl-carrier protein] + Malonyl-[acyl-carrier protein] => 3-Oxotetradecanoyl-[acp]. Dodecanoyl-[acyl-carrier protein] + Malonyl-[acyl-carrier protein] <=> 3-Oxotetradecanoyl-[acp] + CO2 + Acyl-carrier protein (R04726, EC 2.3.1.179, 2.3.1.41). Catalysed by 3-oxoacyl-[acyl-carrier-protein] synthase I: FEZ18_06965; 3-oxoacyl-[acyl-carrier-protein] synthase II: fabF.
(22) 3-Oxotetradecanoyl-[acp] => (3R)-3-Hydroxytetradecanoyl-[acyl-carrier protein]. (3R)-3-Hydroxytetradecanoyl-[acyl-carrier protein] + NADP+ <=> 3-Oxotetradecanoyl-[acp] + NADPH + H+ (R04566, EC 1.1.1.100). Catalysed by 3-oxoacyl-[acyl-carrier protein] reductase: FEZ18_01895, FEZ18_08835, FEZ18_11745, fabG.
(23) (3R)-3-Hydroxytetradecanoyl-[acyl-carrier protein] => trans-Tetradec-2-enoyl-[acp]. (3R)-3-Hydroxytetradecanoyl-[acyl-carrier protein] <=> trans-Tetradec-2-enoyl-[acp] + H2O (R04568, EC 4.2.1.59). Catalysed by 3-hydroxyacyl-[acyl-carrier-protein] dehydratase: FEZ18_06960; UDP-3-O-[3-hydroxymyristoyl] N-acetylglucosamine deacetylase / 3-hydroxyacyl-[acyl-carrier-protein] dehydratase: FEZ18_13870.
(24) trans-Tetradec-2-enoyl-[acp] => Tetradecanoyl-[acp]. Tetradecanoyl-[acp] + NAD+ <=> trans-Tetradec-2-enoyl-[acp] + NADH + H+ (R04966, EC 1.3.1.9). Catalysed by enoyl-[acyl-carrier protein] reductase I: FEZ18_14520; enoyl-[acyl-carrier protein] reductase / trans-2-enoyl-CoA reductase (NAD+): FEZ18_11825; enoyl-[acyl-carrier protein] reductase II: FEZ18_11000. Alternatively: Tetradecanoyl-[acp] + NADP+ <=> trans-Tetradec-2-enoyl-[acp] + NADPH + H+ (R04967, EC 1.3.1.10, 1.3.1.104). Catalysed by enoyl-[acyl-carrier protein] reductase I: FEZ18_14520; enoyl-[acyl-carrier protein] reductase III: FEZ18_06955.
(25) Tetradecanoyl-[acp] + Malonyl-[acyl-carrier protein] => 3-Oxohexadecanoyl-[acp]. Tetradecanoyl-[acp] + Malonyl-[acyl-carrier protein] <=> 3-Oxohexadecanoyl-[acp] + CO2 + Acyl-carrier protein (R04968, EC 2.3.1.179, 2.3.1.41). Catalysed by 3-oxoacyl-[acyl-carrier-protein] synthase I: FEZ18_06965; 3-oxoacyl-[acyl-carrier-protein] synthase II: fabF.
(26) 3-Oxohexadecanoyl-[acp] => (3R)-3-Hydroxypalmitoyl-[acyl-carrier protein]. (3R)-3-Hydroxypalmitoyl-[acyl-carrier protein] + NADP+ <=> 3-Oxohexadecanoyl-[acp] + NADPH + H+ (R04543, EC 1.1.1.100). Catalysed by 3-oxoacyl-[acyl-carrier protein] reductase: FEZ18_01895, FEZ18_08835, FEZ18_11745, fabG.
(27) (3R)-3-Hydroxypalmitoyl-[acyl-carrier protein] => trans-Hexadec-2-enoyl-[acp]. (3R)-3-Hydroxypalmitoyl-[acyl-carrier protein] <=> trans-Hexadec-2-enoyl-[acp] + H2O (R04544, EC 4.2.1.59). Catalysed by 3-hydroxyacyl-[acyl-carrier-protein] dehydratase: FEZ18_06960; UDP-3-O-[3-hydroxymyristoyl] N-acetylglucosamine deacetylase / 3-hydroxyacyl-[acyl-carrier-protein] dehydratase: FEZ18_13870.
(28) trans-Hexadec-2-enoyl-[acp] => Hexadecanoyl-[acp]. Hexadecanoyl-[acp] + NAD+ <=> trans-Hexadec-2-enoyl-[acp] + NADH + H+ (R04969, EC 1.3.1.9). Catalysed by enoyl-[acyl-carrier protein] reductase I: FEZ18_14520; enoyl-[acyl-carrier protein] reductase / trans-2-enoyl-CoA reductase (NAD+): FEZ18_11825; enoyl-[acyl-carrier protein] reductase II: FEZ18_11000. Alternatively: Hexadecanoyl-[acp] + NADP+ <=> trans-Hexadec-2-enoyl-[acp] + NADPH + H+ (R04970, EC 1.3.1.10, 1.3.1.104). Catalysed by enoyl-[acyl-carrier protein] reductase I: FEZ18_14520; enoyl-[acyl-carrier protein] reductase III: FEZ18_06955.

## Reaction sequence 2 (genes listed for only part of it)
(1) Acetyl-CoA => Malonyl-CoA. ATP + Acetyl-CoA + HCO3- <=> ADP + Orthophosphate + Malonyl-CoA (R00742, EC 6.4.1.2). Catalysed by acetyl-CoA carboxylase, biotin carboxylase subunit: accC (FEZ18_06915); acetyl-CoA carboxylase carboxyl transferase subunit alpha: FEZ18_00785; acetyl-CoA carboxylase carboxyl transferase subunit beta: FEZ18_11625; acetyl-CoA carboxylase biotin carboxyl carrier protein: accB (FEZ18_06910).
(2) Malonyl-CoA => Malonyl-[acyl-carrier protein]. Malonyl-CoA + Acyl-carrier protein <=> CoA + Malonyl-[acyl-carrier protein] (R01626, EC 2.3.1.39). Catalysed by [acyl-carrier-protein] S-malonyltransferase: fabD (FEZ18_09760).
(3) From the substrate of step 1: Acetyl-CoA => Acetyl-[acyl-carrier protein]. Reaction R01624.
(4) Acetyl-[acyl-carrier protein] + Malonyl-[acyl-carrier protein] => Acetoacetyl-[acp]. Reaction R04355 (FEZ18_06965, fabF), as in step 1 of reaction sequence 1.
* Alternative to steps 3-4: Acetyl-CoA + Malonyl-[acyl-carrier protein] => Acetoacetyl-[acp]. Acetyl-CoA + Malonyl-[acyl-carrier protein] <=> Acetoacetyl-[acp] + CoA + CO2 (R10707, EC 2.3.1.180). Catalysed by 3-oxoacyl-[acyl-carrier-protein] synthase III: FEZ18_01570, FEZ18_02810, FEZ18_06905.

## Further reactions
* (S)-3-Hydroxyhexadecanoyl-CoA <=> 3-Oxopalmitoyl-CoA. (S)-3-Hydroxyhexadecanoyl-CoA + NAD+ <=> 3-Oxopalmitoyl-CoA + NADH + H+ (R04737, EC 1.1.1.35). Catalysed by 3-hydroxyacyl-CoA dehydrogenase: FEZ18_02870.
* 3-Oxopalmitoyl-CoA <=> Tetradecanoyl-CoA + Acetyl-CoA. Tetradecanoyl-CoA + Acetyl-CoA <=> CoA + 3-Oxopalmitoyl-CoA (R03991, EC 2.3.1.16). Catalysed by acetyl-CoA acyltransferase: FEZ18_02890.
* (S)-3-Hydroxytetradecanoyl-CoA <=> 3-Oxotetradecanoyl-CoA. (S)-3-Hydroxytetradecanoyl-CoA + NAD+ <=> 3-Oxotetradecanoyl-CoA + NADH (R04739, EC 1.1.1.35). Catalysed by 3-hydroxyacyl-CoA dehydrogenase: FEZ18_02870.
* 3-Oxotetradecanoyl-CoA <=> Lauroyl-CoA + Acetyl-CoA. Lauroyl-CoA + Acetyl-CoA <=> CoA + 3-Oxotetradecanoyl-CoA (R03858, EC 2.3.1.16). Catalysed by acetyl-CoA acyltransferase: FEZ18_02890.
* (S)-3-Hydroxydodecanoyl-CoA <=> 3-Oxododecanoyl-CoA. (S)-3-Hydroxydodecanoyl-CoA + NAD+ <=> 3-Oxododecanoyl-CoA + NADH + H+ (R04741, EC 1.1.1.35). Catalysed by 3-hydroxyacyl-CoA dehydrogenase: FEZ18_02870.
* 3-Oxododecanoyl-CoA <=> Decanoyl-CoA + Acetyl-CoA. Decanoyl-CoA + Acetyl-CoA <=> CoA + 3-Oxododecanoyl-CoA (R04742, EC 2.3.1.16). Catalysed by acetyl-CoA acyltransferase: FEZ18_02890.
* (S)-Hydroxydecanoyl-CoA <=> 3-Oxodecanoyl-CoA. (S)-Hydroxydecanoyl-CoA + NAD+ <=> 3-Oxodecanoyl-CoA + NADH + H+ (R04743, EC 1.1.1.35). Catalysed by 3-hydroxyacyl-CoA dehydrogenase: FEZ18_02870.
* 3-Oxodecanoyl-CoA <=> Octanoyl-CoA + Acetyl-CoA. Octanoyl-CoA + Acetyl-CoA <=> CoA + 3-Oxodecanoyl-CoA (R03778, EC 2.3.1.16). Catalysed by acetyl-CoA acyltransferase: FEZ18_02890.
* (S)-3-Hydroxyoctanoyl-CoA <=> 3-Oxooctanoyl-CoA. (S)-3-Hydroxyoctanoyl-CoA + NAD+ <=> 3-Oxooctanoyl-CoA + NADH + H+ (R04745, EC 1.1.1.35). Catalysed by 3-hydroxyacyl-CoA dehydrogenase: FEZ18_02870.
* 3-Oxooctanoyl-CoA <=> Hexanoyl-CoA + Acetyl-CoA. Hexanoyl-CoA + Acetyl-CoA <=> CoA + 3-Oxooctanoyl-CoA (R04747, EC 2.3.1.16). Catalysed by acetyl-CoA acyltransferase: FEZ18_02890.
* (S)-Hydroxyhexanoyl-CoA <=> 3-Oxohexanoyl-CoA. (S)-Hydroxyhexanoyl-CoA + NAD+ <=> 3-Oxohexanoyl-CoA + NADH + H+ (R04748, EC 1.1.1.35). Catalysed by 3-hydroxyacyl-CoA dehydrogenase: FEZ18_02870.
* 3-Oxohexanoyl-CoA <=> Butanoyl-CoA + Acetyl-CoA. Acetyl-CoA + Butanoyl-CoA <=> CoA + 3-Oxohexanoyl-CoA (R01177, EC 2.3.1.16, 2.3.1.9). Catalysed by acetyl-CoA C-acetyltransferase: FEZ18_12135; acetyl-CoA acyltransferase: FEZ18_02890.
* (S)-3-Hydroxybutanoyl-CoA <=> Acetoacetyl-CoA. (S)-3-Hydroxybutanoyl-CoA + NAD+ <=> Acetoacetyl-CoA + NADH + H+ (R01975, EC 1.1.1.35). Catalysed by 3-hydroxyacyl-CoA dehydrogenase: FEZ18_02870.
* Acetoacetyl-CoA <=> Acetyl-CoA. 2 Acetyl-CoA <=> CoA + Acetoacetyl-CoA (R00238, EC 2.3.1.16, 2.3.1.9). Catalysed by acetyl-CoA C-acetyltransferase: FEZ18_12135; acetyl-CoA acyltransferase: FEZ18_02890.
* Hexadecanoic acid => Palmitoyl-CoA. ATP + Hexadecanoic acid + CoA <=> AMP + Palmitoyl-CoA + Diphosphate (R01280, EC 6.2.1.3). Catalysed by long-chain-fatty-acid---CoA ligase: FEZ18_02860.
* Hexadecanoyl-[acp] => 3-Oxostearoyl-[acp]. Hexadecanoyl-[acp] + Malonyl-[acyl-carrier protein] <=> 3-Oxostearoyl-[acp] + Acyl-carrier protein + CO2 (R07762, EC 2.3.1.179, 2.3.1.41). Catalysed by 3-oxoacyl-[acyl-carrier-protein] synthase I: FEZ18_06965; 3-oxoacyl-[acyl-carrier-protein] synthase II: fabF.
* 3-Oxostearoyl-[acp] => (3R)-3-Hydroxyoctadecanoyl-[acyl-carrier protein]. 3-Oxostearoyl-[acp] + NADPH + H+ <=> (3R)-3-Hydroxyoctadecanoyl-[acyl-carrier protein] + NADP+ (R07763, EC 1.1.1.100). Catalysed by 3-oxoacyl-[acyl-carrier protein] reductase: FEZ18_01895, FEZ18_08835, FEZ18_11745, fabG.
* (3R)-3-Hydroxyoctadecanoyl-[acyl-carrier protein] => (2E)-Octadecenoyl-[acp]. (3R)-3-Hydroxyoctadecanoyl-[acyl-carrier protein] <=> (2E)-Octadecenoyl-[acp] + H2O (R07764, EC 2.3.1.-, 4.2.1.-). Catalysed by 3-hydroxyacyl-[acyl-carrier-protein] dehydratase: FEZ18_06960.
* (2E)-Octadecenoyl-[acp] => Octadecanoyl-[acyl-carrier protein]. (2E)-Octadecenoyl-[acp] + NADH + H+ <=> Octadecanoyl-[acyl-carrier protein] + NAD+ (R07765, EC 1.3.1.9). Catalysed by enoyl-[acyl-carrier protein] reductase I: FEZ18_14520; enoyl-[acyl-carrier protein] reductase II: FEZ18_11000.
* Links Octadecanoyl-[acyl-carrier protein] and Oleoyl-[acyl-carrier protein]. Octadecanoyl-[acyl-carrier protein] + 2 Reduced ferredoxin + Oxygen + 2 H+ <=> Oleoyl-[acyl-carrier protein] + 2 Oxidized ferredoxin + 2 H2O (R03370, EC 1.14.19.2). Catalysed by acyl-[acyl-carrier protein] desaturase: FEZ18_07070.

The pathway described above: Fatty acid metabolism - Oceanihabitans sp. IOP_32
KEGG pathway oci01212
Class: Pathway map

## Modules complete in this genome
* beta-Oxidation, acyl-CoA synthesis (M00086)
* Fatty acid biosynthesis, initiation (M00082)
* Fatty acid biosynthesis, elongation (M00083)
